AGORA2 Helicobacter pylori CPY1962: genome-scale metabolic model of Helicobacter pylori CPY1962 (version 2.01)
AGORA2 reconstructs the metabolism of human-associated microbes: drafts from KBase/ModelSEED refined with the DEMETER pipeline (Heinken et al. 2023, PMID 36658342).

The model has 1297 reactions, 1338 metabolites and 620 genes. Metabolites by compartment: cytoplasm 1112, extracellular 113, periplasm 113.
Reactions are grouped by the subsystem they have in other AGORA2 strains.

Subsystems (reactions, genes):
- Transport, periplasmatic: 218, 0
- Glycerophospholipid metabolism: 144, 32
- Exchange/demand reaction: 128, 102
- Fatty acid synthesis: 99, 6
- Nucleotide interconversion: 52, 29
- Cell wall biosynthesis: 35, 26
- Lipopolysaccharide biosynthesis: 31, 20
- Folate metabolism: 25, 20
- Arginine and proline metabolism: 24, 32
- Glycolysis/gluconeogenesis: 21, 20
- Pentose phosphate pathway: 20, 17
- Ubiquinone and other terpenoid-quinone biosynthesis: 19, 8
- Peptide metabolism: 18, 2
- Xenobiotics metabolism: 18, 9
- Valine, leucine, and isoleucine metabolism: 15, 8
- Citric acid cycle: 15, 17
- Glycine, serine, alanine, and threonine metabolism: 15, 16
- NAD metabolism: 15, 13
- Terpenoid backbone biosynthesis: 14, 9
- Lysine metabolism: 13, 18
- Tryptophan metabolism: 13, 21
- Methionine and cysteine metabolism: 13, 12
- Flavonoid, isoflavonoid, and polyphenol metabolism: 13, 8
- Vitamin B6 metabolism: 12, 13
- CoA synthesis: 11, 10
- Purine synthesis: 11, 6
- Miscellaneous: 11, 19
- Vitamin B2 metabolism: 11, 10
- Purine catabolism: 10, 12
- Vitamin B12 metabolism: 10, 1
- Pyruvate metabolism: 10, 18
- Aminosugar metabolism: 10, 12
- Alanine and aspartate metabolism: 10, 10
- Phenylalanine metabolism: 10, 12
- Fatty acid oxidation: 9, 7
- Pyrimidine synthesis: 9, 12
- Fructose and mannose metabolism: 9, 11
- Glutathione metabolism: 8, 5
- Propanoate metabolism: 8, 12
- Biotin metabolism: 8, 8
- Heme synthesis: 8, 8
- Pyrimidine catabolism: 7, 6
- Respiration: 7, 7
- Glutamate metabolism: 7, 8
- Thiamine metabolism: 6, 11
- Tyrosine metabolism: 5, 5
- Sulfur metabolism: 5, 7
- Pentose and glucuronate interconversions: 5, 6
- Urea cycle: 5, 8
- Phenylpropanoid biosynthesis: 4, 2
- Drug metabolism: 4, 1
- Galactose metabolism: 4, 8
- Cholesterol metabolism: 4, 3
- O-glycan degradation: 4, 1
- Vitamin A metabolism: 4, 4
- Unassigned: 4, 3
- Beta-alanine metabolism: 3, 4
- Nucleotide sugar metabolism: 3, 1
- N-glycan degradation: 3, 3
- Bile acid metabolism: 3, 1
- Tetrahydrobiopterin metabolism: 3, 2
- Methane metabolism: 3, 2
- Inositol phosphate metabolism: 3, 4
- ROS detoxification: 3, 7
- Ascorbate and aldarate metabolism: 2, 3
- Zeatin biosynthesis: 2, 2
- Aminobenzoate degradation: 2, 2
- Nucleotide salvage pathway: 2, 3
- Atrazine degradation: 2, 2
- Oxidative phosphorylation: 2, 3
- Squalene and cholesterol synthesis: 2, 3
- tRNA Charging: 2, 3
- Glyoxylate and dicarboxylate metabolism: 2, 1
- Selenoamino acid metabolism: 2, 2
- Histidine metabolism: 2, 3
- Taurine and hypotaurine metabolism: 2, 4
- Histone phosphorylation: 2, 4
- Limonene and pinene degradation: 2, 2
- Benzoate degradation: 1, 1
- Butanoate metabolism: 1, 2
- Carbon fixation pathways in prokaryotes: 1, 2
- Plant polysaccharide degradation: 1, 1
- Steroid metabolism: 1, 1
- Transport, extracellular: 1, 0
- C5-branched dibasic acid metabolism: 1, 2
- Geraniol degradation: 1, 2
- Sphingolipid metabolism: 1, 2
- Naphthalene degradation: 1, 1
- Cyanoamino acid metabolism: 1, 2
- Starch and sucrose metabolism: 1, 1
- Isoquinoline alkaloid biosynthesis: 1, 1
- Others: 1, 2
- CoA catabolism: 1, 1
- Bile acid synthesis: 1, 1
- Reactions with no subsystem: 1, 0